One carbon pool by folate in Limosilactobacillus reuteri
Subsystem of Lactobacillus reuteri strain 609e (Tjmoutinho/Lactobacillus), a genome-scale metabolic model of Limosilactobacillus reuteri. It holds 11 reactions and 9 genes.
The model file names no subsystems; reactions are grouped by the subsystem or pathway that their identifiers have in BiGG, VMH, KEGG or MetaCyc, so a group may be only a fragment of its pathway.

1. 5-methyltetrahydrofolate:NADP+ oxidoreductase, EC 1.5.1.20
   NADP + 5-Methyltetrahydrofolate ⇌ NADPH + H+ + 5-10-Methylenetetrahydrofolate  (cytosol)
   Genes: 1598_._318_._peg_._789

2. 5,10-methylenetetrahydrofolate:NADP+ oxidoreductase, EC 1.5.1.5
   NADP + 5-10-Methylenetetrahydrofolate ⇌ NADPH + 5-10-Methenyltetrahydrofolate  (cytosol)
   Genes: (1598_._318_._peg_._1781 or 1598_._318_._peg_._790 or 1598_._318_._peg_._791) and (1598_._318_._peg_._1781 or 1598_._318_._peg_._790 or 1598_._318_._peg_._791)

3. 5,10-Methenyltetrahydrofolate 5-hydrolase(decyclizing), EC 3.5.4.9
   H2O + 5-10-Methenyltetrahydrofolate ⇌ H+ + 10-Formyltetrahydrofolate  (cytosol)
   Genes: 1598_._318_._peg_._104 or ((1598_._318_._peg_._1781 or 1598_._318_._peg_._790 or 1598_._318_._peg_._791) and (1598_._318_._peg_._1781 or 1598_._318_._peg_._790 or 1598_._318_._peg_._791))

4. Formate:tetrahydrofolate ligase (ADP-forming), EC 6.3.4.3
   ATP + Formate + Tetrahydrofolate ⇌ ADP + Phosphate + 10-Formyltetrahydrofolate  (cytosol)
   Genes: 1598_._318_._peg_._104

5. rxn03005, EC 2.1.2.2
   2 H+ + Tetrahydrofolate + N-Formyl-GAR ⇌ H2O + 5-10-Methenyltetrahydrofolate + GAR  (cytosol)
   Genes: 1598_._318_._peg_._86

6. S-Aminomethyldihydrolipoylprotein:(6S)-tetrahydrofolate aminomethyltransferase (ammonia-forming), EC 2.1.2.10
   H2O + 5-10-Methenyltetrahydrofolate ⇌ H+ + 5-Formyltetrahydrofolate  (cytosol)
   Genes: 1598_._318_._peg_._86

7. 5-Formyltetrahydrofolate:L-glutamate N-formiminotransferase, EC 2.1.2.5
   L-Glutamate + 5-Formyltetrahydrofolate ⇌ H+ + Tetrahydrofolate + N-Formyl-L-glutamate  (cytosol)
   Genes: 1598_._318_._peg_._1769

8. 5,6,7,8-Tetrahydrofolate:NADP+ oxidoreductase, EC 1.5.1.3
   NADP + Tetrahydrofolate ⇌ NADPH + H+ + Dihydrofolate  (cytosol)
   Genes: 1598_._318_._peg_._1930

9. Dihydrofolate:NADP+ oxidoreductase, EC 1.5.1.3
   NADP + Dihydrofolate ⇌ NADPH + H+ + Folate  (cytosol)
   Genes: 1598_._318_._peg_._1930

10. 5-Formyltetrahydrofolate cyclo-ligase (ADP-forming), EC 6.3.3.2
   ATP + 5-Formyltetrahydrofolate → ADP + Phosphate + 5-10-Methenyltetrahydrofolate  (cytosol)
   Genes: 1598_._318_._peg_._1808

11. 5-methyltetrahydrofolate:NAD+ oxidoreductase, EC 1.5.1.20
   NAD + 5-Methyltetrahydrofolate ⇌ NADH + H+ + 5-10-Methylenetetrahydrofolate  (cytosol)
   Genes: 1598_._318_._peg_._789